A KEGG organism pathway
Organism: Geotrypetes seraphini (Gaboon caecilian) (Eukaryotes > Animals > Amphibians > Gymnophiona)
Derived from the reference map by orthology, which does not show that the pathway is active here.

Reaction sequence 1
1. beta-D-Glucose 6-phosphate => D-Glucono-1,5-lactone 6-phosphate. beta-D-Glucose 6-phosphate + NADP+ <=> D-Glucono-1,5-lactone 6-phosphate + NADPH + H+ (R02736, EC 1.1.1.363, 1.1.1.49). Catalysed by glucose-6-phosphate 1-dehydrogenase: G6PD (117348314); hexose-6-phosphate dehydrogenase: H6PD (117349114). Alternatively: beta-D-Glucose 6-phosphate + NAD+ <=> D-Glucono-1,5-lactone 6-phosphate + NADH + H+ (R10907, EC 1.1.1.363). Catalysed by glucose-6-phosphate 1-dehydrogenase: G6PD.
2. D-Glucono-1,5-lactone 6-phosphate => 6-Phospho-D-gluconate. D-Glucono-1,5-lactone 6-phosphate + H2O <=> 6-Phospho-D-gluconate (R02035, EC 3.1.1.31). Catalysed by 6-phosphogluconolactonase: PGLS (117349583); hexose-6-phosphate dehydrogenase: H6PD.
3. 6-Phospho-D-gluconate => D-Ribulose 5-phosphate. 6-Phospho-D-gluconate + NADP+ <=> D-Ribulose 5-phosphate + CO2 + NADPH + H+ (R01528, EC 1.1.1.44). Catalysed by 6-phosphogluconate dehydrogenase: PGD (117349370). Alternatively: 6-Phospho-D-gluconate + NAD+ <=> D-Ribulose 5-phosphate + CO2 + NADH + H+ (R10221, EC 1.1.1.343). Catalysed by 6-phosphogluconate dehydrogenase: PGD.
4. D-Ribulose 5-phosphate <=> D-Xylulose 5-phosphate (R01529, EC 5.1.3.1). Catalysed by ribulose-phosphate 3-epimerase: RPE (117360472).
5. From the product of step 3: D-Ribulose 5-phosphate <=> D-Ribose 5-phosphate. D-Ribose 5-phosphate <=> D-Ribulose 5-phosphate (R01056, EC 5.3.1.6). Catalysed by ribose 5-phosphate isomerase A: RPIA (117363858).
6. D-Ribose 5-phosphate + D-Xylulose 5-phosphate <=> Sedoheptulose 7-phosphate + D-Glyceraldehyde 3-phosphate. Sedoheptulose 7-phosphate + D-Glyceraldehyde 3-phosphate <=> D-Ribose 5-phosphate + D-Xylulose 5-phosphate (R01641, EC 2.2.1.1). Catalysed by transketolase: TKTL1 (117349176), TKT (117351208).
7. Sedoheptulose 7-phosphate + D-Glyceraldehyde 3-phosphate <=> D-Erythrose 4-phosphate + D-Fructose 6-phosphate (R08575, EC 2.2.1.2). Catalysed by transaldolase: TALDO1 (117352307).
8. D-Erythrose 4-phosphate + D-Xylulose 5-phosphate <=> D-Fructose 6-phosphate + D-Glyceraldehyde 3-phosphate. D-Fructose 6-phosphate + D-Glyceraldehyde 3-phosphate <=> D-Erythrose 4-phosphate + D-Xylulose 5-phosphate (R01067, EC 2.2.1.1). Catalysed by transketolase: TKTL1, TKT.
9. D-Fructose 6-phosphate <=> alpha-D-Glucose 6-phosphate. alpha-D-Glucose 6-phosphate <=> D-Fructose 6-phosphate (R13199, EC 5.3.1.9). Catalysed by glucose-6-phosphate isomerase: GPI (117359950).
10. alpha-D-Glucose 6-phosphate <=> beta-D-Glucose 6-phosphate (R02739, EC 5.3.1.9). Catalysed by glucose-6-phosphate isomerase: GPI.

Reaction sequence 2
1. alpha-D-Glucose => alpha-D-Glucose 6-phosphate. ATP + alpha-D-Glucose <=> ADP + alpha-D-Glucose 6-phosphate (R01786, EC 2.7.1.1, 2.7.1.2). Catalysed by hexokinase: 117359534, 117359850, HK2 (117362136); glucokinase: GCK (117362228). Alternatively: alpha-D-Glucose + ADP <=> alpha-D-Glucose 6-phosphate + AMP (R09085, EC 2.7.1.147). Catalysed by ADP-dependent glucokinase: ADPGK (117348696), 117356819.
2. alpha-D-Glucose 6-phosphate <=> D-Fructose 6-phosphate. Reaction R13199 (GPI), as in step 9 of reaction sequence 1.
3. D-Fructose 6-phosphate => D-Fructose 1,6-bisphosphate. ATP + D-Fructose 6-phosphate <=> ADP + D-Fructose 1,6-bisphosphate (R00756, EC 2.7.1.11). Catalysed by 6-phosphofructokinase 1: PFKP (117354291), 117356327.
4. D-Fructose 1,6-bisphosphate <=> Glycerone phosphate + D-Glyceraldehyde 3-phosphate (R01068, EC 4.1.2.13). Catalysed by fructose-bisphosphate aldolase, class I: ALDOB (117348573), ALDOC (117348734), ALDOA (117360833).
5. Glycerone phosphate <=> D-Glyceraldehyde 3-phosphate. D-Glyceraldehyde 3-phosphate <=> Glycerone phosphate (R01015, EC 5.3.1.1). Catalysed by triosephosphate isomerase (TIM): TPI1 (117350144).
6. D-Glyceraldehyde 3-phosphate <=> 3-Phospho-D-glyceroyl phosphate. D-Glyceraldehyde 3-phosphate + Orthophosphate + NAD+ <=> 3-Phospho-D-glyceroyl phosphate + NADH + H+ (R01061, EC 1.2.1.12). Catalysed by glyceraldehyde 3-phosphate dehydrogenase (phosphorylating): GAPDH (117349990).
7. 3-Phospho-D-glyceroyl phosphate <=> 3-Phospho-D-glycerate. ATP + 3-Phospho-D-glycerate <=> ADP + 3-Phospho-D-glyceroyl phosphate (R01512, EC 2.7.2.3). Catalysed by phosphoglycerate kinase: PGK1 (117361312).
8. 3-Phospho-D-glycerate <=> 2-Phospho-D-glycerate. 2-Phospho-D-glycerate <=> 3-Phospho-D-glycerate (R01518, EC 5.4.2.11). Catalysed by 2,3-bisphosphoglycerate-dependent phosphoglycerate mutase: PGAM1 (117359912), PGAM2 (117363097).
9. 2-Phospho-D-glycerate <=> Phosphoenolpyruvate. 2-Phospho-D-glycerate <=> Phosphoenolpyruvate + H2O (R00658, EC 4.2.1.11). Catalysed by enolase 1/2/3: ENO1 (117349165), ENO2 (117350142), ENO3 (117350209); enolase 4: ENO4 (117359813).
10. Phosphoenolpyruvate => Pyruvate. ATP + Pyruvate <=> ADP + Phosphoenolpyruvate (R00200, EC 2.7.1.40). Catalysed by pyruvate kinase: PKM (117348287); pyruvate kinase isozymes R/L: PKLR (117350192).

Reaction sequence 3
1. Acetyl-CoA + Oxaloacetate <=> Citrate. Citrate + CoA <=> Acetyl-CoA + H2O + Oxaloacetate (R00351, EC 2.3.3.1). Catalysed by citrate synthase: CS (117357421).
2. Citrate => Isocitrate. Citrate <=> cis-Aconitate + H2O (R01325, EC 4.2.1.3). Catalysed by aconitate hydratase: ACO1 (117348344), ACO2 (117353447). Then: Isocitrate <=> cis-Aconitate + H2O (R01900, EC 4.2.1.3). Catalysed by aconitate hydratase: ACO1, ACO2. Alternatively: Citrate <=> Isocitrate (R01324, EC 4.2.1.3). Catalysed by aconitate hydratase: ACO1, ACO2.
3. Isocitrate => 2-Oxoglutarate. Isocitrate + NADP+ <=> Oxalosuccinate + NADPH + H+ (R01899, EC 1.1.1.42). Catalysed by isocitrate dehydrogenase: IDH2 (117348274), IDH1 (117361113). Then: Oxalosuccinate <=> 2-Oxoglutarate + CO2 (R00268, EC 1.1.1.42). Catalysed by isocitrate dehydrogenase: IDH2, IDH1. Alternatively: Isocitrate + NADP+ <=> 2-Oxoglutarate + CO2 + NADPH + H+ (R00267, EC 1.1.1.42). Catalysed by isocitrate dehydrogenase: IDH2, IDH1. Alternatively: Isocitrate + NAD+ <=> 2-Oxoglutarate + CO2 + NADH + H+ (R00709, EC 1.1.1.41). Catalysed by isocitrate dehydrogenase (NAD+): IDH3A (117348342), IDH3G (117348548), IDH3B (117364732).
4. 2-Oxoglutarate + Enzyme N6-(lipoyl)lysine => [Dihydrolipoyllysine-residue succinyltransferase] S-succinyldihydrolipoyllysine. 2-Oxoglutarate + Thiamin diphosphate <=> 3-Carboxy-1-hydroxypropyl-ThPP + CO2 (R00621, EC 1.2.4.2). Catalysed by 2-oxoglutarate dehydrogenase E1 component: OGDHL (117359737), OGDH (117362146). Then: 3-Carboxy-1-hydroxypropyl-ThPP + Enzyme N6-(lipoyl)lysine <=> [Dihydrolipoyllysine-residue succinyltransferase] S-succinyldihydrolipoyllysine + Thiamin diphosphate (R03316, EC 1.2.4.2). Catalysed by 2-oxoglutarate dehydrogenase E1 component: OGDHL, OGDH. Alternatively: 2-Oxoglutarate + Enzyme N6-(lipoyl)lysine <=> [Dihydrolipoyllysine-residue succinyltransferase] S-succinyldihydrolipoyllysine + CO2 (R01700, EC 1.2.4.2). Catalysed by 2-oxoglutarate dehydrogenase E1 component: OGDHL, OGDH.
5. [Dihydrolipoyllysine-residue succinyltransferase] S-succinyldihydrolipoyllysine => Succinyl-CoA + Enzyme N6-(dihydrolipoyl)lysine. Succinyl-CoA + Enzyme N6-(dihydrolipoyl)lysine <=> CoA + [Dihydrolipoyllysine-residue succinyltransferase] S-succinyldihydrolipoyllysine (R02570, EC 2.3.1.61). Catalysed by 2-oxoglutarate dehydrogenase E2 component (dihydrolipoamide succinyltransferase): DLST (117363421).
6. Enzyme N6-(dihydrolipoyl)lysine => Enzyme N6-(lipoyl)lysine. Enzyme N6-(dihydrolipoyl)lysine + NAD+ <=> Enzyme N6-(lipoyl)lysine + NADH + H+ (R07618, EC 1.8.1.4). Catalysed by dihydrolipoyl dehydrogenase: DLD (117367287).
7. Succinyl-CoA <=> Succinate. GTP + Succinate + CoA <=> GDP + Orthophosphate + Succinyl-CoA (R00432, EC 6.2.1.4). Catalysed by succinyl-CoA synthetase alpha subunit: SUCLG1 (117363989); succinyl-CoA synthetase beta subunit: SUCLG2 (117351446), SUCLA2 (117362210). Alternatively: ITP + Succinate + CoA <=> IDP + Orthophosphate + Succinyl-CoA (R00727, EC 6.2.1.4). Catalysed by succinyl-CoA synthetase alpha subunit: SUCLG1; succinyl-CoA synthetase beta subunit: SUCLG2, SUCLA2.
8. Succinate <=> Fumarate. Quinone + Succinate <=> Hydroquinone + Fumarate (R02164, EC 1.3.5.1). Catalysed by succinate dehydrogenase (ubiquinone) flavoprotein subunit: SDHA (117353628); succinate dehydrogenase (ubiquinone) iron-sulfur subunit: SDHB (117365245); succinate dehydrogenase (ubiquinone) cytochrome b560 subunit: SDHC (117350620); succinate dehydrogenase (ubiquinone) membrane anchor subunit: SDHD (117347516).
9. Fumarate <=> (S)-Malate. (S)-Malate <=> Fumarate + H2O (R01082, EC 4.2.1.2). Catalysed by fumarate hydratase, class II: FH (117356307).
10. (S)-Malate <=> Oxaloacetate. (S)-Malate + NAD+ <=> Oxaloacetate + NADH + H+ (R00342, EC 1.1.1.37). Catalysed by malate dehydrogenase: MDH1 (117356599); malate dehydrogenase: MDH2 (117348826).

Reaction sequence 4
1. Glycine + Lipoylprotein <=> [Protein]-S8-aminomethyldihydrolipoyllysine + CO2 (R03425, EC 1.4.4.2). Catalysed by glycine cleavage system P protein (glycine dehydrogenase): GLDC (117351094).
2. [Protein]-S8-aminomethyldihydrolipoyllysine + Tetrahydrofolate <=> Dihydrolipoylprotein + 5,10-Methylenetetrahydrofolate + Ammonia (R04125, EC 2.1.2.10). Catalysed by glycine cleavage system T protein (aminomethyltransferase): AMT (117351060).
3. Dihydrolipoylprotein => Lipoylprotein. Dihydrolipoylprotein + NAD+ <=> Lipoylprotein + NADH + H+ (R03815, EC 1.8.1.4). Catalysed by dihydrolipoyl dehydrogenase: DLD.
4. From the substrate of step 2: Glycine + Tetrahydrofolate => Ammonia + 5,10-Methylenetetrahydrofolate. Glycine + Tetrahydrofolate + NAD+ <=> 5,10-Methylenetetrahydrofolate + Ammonia + CO2 + NADH + H+ (R01221, EC 1.4.1.27). Catalysed by glycine cleavage system P protein (glycine dehydrogenase): GLDC; dihydrolipoyl dehydrogenase: DLD; glycine cleavage system T protein (aminomethyltransferase): AMT; glycine cleavage system H protein: GCSH (117358783).

Reaction sequence 5
1. 3-Phospho-D-glycerate => 3-Phosphonooxypyruvate. 3-Phospho-D-glycerate + NAD+ <=> 3-Phosphonooxypyruvate + NADH + H+ (R01513, EC 1.1.1.95). Catalysed by D-3-phosphoglycerate dehydrogenase / 2-oxoglutarate reductase: PHGDH (117361486).
2. 3-Phosphonooxypyruvate => O-Phospho-L-serine. O-Phospho-L-serine + 2-Oxoglutarate <=> 3-Phosphonooxypyruvate + L-Glutamate (R04173, EC 2.6.1.52). Catalysed by phosphoserine aminotransferase: PSAT1 (117366735).
3. O-Phospho-L-serine => L-Serine. O-Phospho-L-serine + H2O <=> L-Serine + Orthophosphate (R00582, EC 3.1.3.3). Catalysed by phosphoserine phosphatase: PSPH (117349324).

Reaction sequence 6
1. Propanoyl-CoA => (S)-Methylmalonyl-CoA. ATP + Propanoyl-CoA + HCO3- <=> ADP + Orthophosphate + (S)-Methylmalonyl-CoA (R01859, EC 6.4.1.3). Catalysed by propionyl-CoA carboxylase alpha subunit: PCCA (117362087); propionyl-CoA carboxylase beta subunit: PCCB (117366978).
2. (S)-Methylmalonyl-CoA => (R)-Methylmalonyl-CoA. (R)-Methylmalonyl-CoA <=> (S)-Methylmalonyl-CoA (R02765, EC 5.1.99.1). Catalysed by methylmalonyl-CoA/ethylmalonyl-CoA epimerase: MCEE (117348249).
3. (R)-Methylmalonyl-CoA <=> Succinyl-CoA (R00833, EC 5.4.99.2). Catalysed by methylmalonyl-CoA mutase: MMUT (117356543).

Reaction sequence 7 (genes listed for only part of it)
1. CO2 + D-Ribulose 1,5-bisphosphate => 3-Phospho-D-glycerate. Reaction R00024. No gene is listed for this step.
2. 3-Phospho-D-glycerate <=> 3-Phospho-D-glyceroyl phosphate. Reaction R01512 (PGK1), as in step 7 of reaction sequence 2.
3. 3-Phospho-D-glyceroyl phosphate <=> D-Glyceraldehyde 3-phosphate. Reaction R01061 (GAPDH), as in step 6 of reaction sequence 2.
4. D-Glyceraldehyde 3-phosphate <=> Glycerone phosphate. Reaction R01015 (TPI1), as in step 5 of reaction sequence 2.
5. D-Glyceraldehyde 3-phosphate + Glycerone phosphate <=> D-Fructose 1,6-bisphosphate. Reaction R01068 (ALDOB, ALDOC, ALDOA), as in step 4 of reaction sequence 2.
6. D-Fructose 1,6-bisphosphate => D-Fructose 6-phosphate. D-Fructose 1,6-bisphosphate + H2O <=> D-Fructose 6-phosphate + Orthophosphate (R00762, EC 3.1.3.11). Catalysed by fructose-1,6-bisphosphatase I: 117351804, 117352024.
7. D-Fructose 6-phosphate + D-Glyceraldehyde 3-phosphate <=> D-Erythrose 4-phosphate + D-Xylulose 5-phosphate. Reaction R01067 (TKTL1, TKT), as in step 8 of reaction sequence 1.
8. D-Erythrose 4-phosphate + Glycerone phosphate => Sedoheptulose 1,7-bisphosphate. Sedoheptulose 1,7-bisphosphate <=> Glycerone phosphate + D-Erythrose 4-phosphate (R01829, EC 4.1.2.13). Catalysed by fructose-bisphosphate aldolase, class I: ALDOB, ALDOC, ALDOA.
9. From the product of step 7: D-Erythrose 4-phosphate + D-Fructose 6-phosphate <=> Sedoheptulose 7-phosphate + D-Glyceraldehyde 3-phosphate. Reaction R08575 (TALDO1), as in step 7 of reaction sequence 1.
10. From the product of step 8: Sedoheptulose 1,7-bisphosphate => Sedoheptulose 7-phosphate. Reaction R01845. No gene is listed for this step.
11. Sedoheptulose 7-phosphate + D-Glyceraldehyde 3-phosphate <=> D-Ribose 5-phosphate + D-Xylulose 5-phosphate. Reaction R01641 (TKTL1, TKT), as in step 6 of reaction sequence 1.
12. D-Ribose 5-phosphate <=> D-Ribulose 5-phosphate. Reaction R01056 (RPIA), as in step 5 of reaction sequence 1.
13. From the product of step 11: D-Xylulose 5-phosphate <=> D-Ribulose 5-phosphate. Reaction R01529 (RPE), as in step 4 of reaction sequence 1.
14. D-Ribulose 5-phosphate => D-Ribulose 1,5-bisphosphate. Reaction R01523. No gene is listed for this step.

Reaction sequence 8 (genes listed for only part of it)
1. D-Ribulose 1,5-bisphosphate => 2-Phosphoglycolate + 3-Phospho-D-glycerate. Reaction R03140. No gene is listed for this step.
2. 2-Phosphoglycolate => Glycolate. 2-Phosphoglycolate + H2O <=> Glycolate + Orthophosphate (R01334, EC 3.1.3.18). Catalysed by phosphoglycolate phosphatase: PGP (117369413).
3. Glycolate + Oxygen <=> Glyoxylate + Hydrogen peroxide (R00475, EC 1.1.3.15). Catalysed by (S)-2-hydroxy-acid oxidase: HAO1 (117356370), 117358724, 117360007.
4. Hydrogen peroxide => Oxygen. 2 Hydrogen peroxide <=> Oxygen + 2 H2O (R00009, EC 1.11.1.6). Catalysed by catalase: 117352110, 117352212, 117352213.
5. From the product of step 3: Glyoxylate + L-Glutamate => 2-Oxoglutarate + Glycine. Glycine + 2-Oxoglutarate <=> Glyoxylate + L-Glutamate (R00372, EC 2.6.1.44). Catalysed by alanine-glyoxylate transaminase / (R)-3-amino-2-methylpropionate-pyruvate transaminase: AGXT2 (117354957); alanine-glyoxylate transaminase / serine-glyoxylate transaminase / serine-pyruvate transaminase: AGXT (117367213).
- Alternative to step 5: Glyoxylate => Glycine. L-Alanine + Glyoxylate <=> Pyruvate + Glycine (R00369, EC 2.6.1.44). Catalysed by alanine-glyoxylate transaminase / (R)-3-amino-2-methylpropionate-pyruvate transaminase: AGXT2; alanine-glyoxylate transaminase / serine-glyoxylate transaminase / serine-pyruvate transaminase: AGXT.
6. Glycine => L-Serine. 5,10-Methylenetetrahydrofolate + Glycine + H2O <=> Tetrahydrofolate + L-Serine (R00945, EC 2.1.2.1). Catalysed by glycine hydroxymethyltransferase: SHMT1 (117345738), SHMT2 (117358262).
7. L-Serine + Glyoxylate <=> Hydroxypyruvate + Glycine (R00588, EC 2.6.1.45). Catalysed by alanine-glyoxylate transaminase / serine-glyoxylate transaminase / serine-pyruvate transaminase: AGXT.
8. Hydroxypyruvate => D-Glycerate. Reaction R01388 or R01392. No gene is listed for this step.
9. D-Glycerate => 3-Phospho-D-glycerate. Reaction R01514. No gene is listed for this step.
10. From the product of step 7: Glycine => Ammonia. Reaction R01221 (GLDC, DLD, AMT, GCSH), as in step 4 of reaction sequence 4.

Reaction sequence 9 (genes listed for only part of it)
1. Propanoyl-CoA => Propenoyl-CoA. Electron-transferring flavoprotein + Propanoyl-CoA <=> Reduced electron-transferring flavoprotein + Propenoyl-CoA (R04432, EC 1.3.8.1). Catalysed by butyryl-CoA dehydrogenase: ACADS (117365280). Alternatively: Propanoyl-CoA + Oxygen <=> Propenoyl-CoA + Hydrogen peroxide (R12356, EC 1.3.3.6). Catalysed by acyl-CoA oxidase: ACOX3 (117362994).
2. Propenoyl-CoA => 3-Hydroxypropionyl-CoA. 3-Hydroxypropionyl-CoA <=> Propenoyl-CoA + H2O (R03045, EC 4.2.1.17). Catalysed by enoyl-CoA hydratase: ECHS1 (117359923).
3. 3-Hydroxypropionyl-CoA => 3-Hydroxypropanoate. 3-Hydroxypropanoate + CoA <=> 3-Hydroxypropionyl-CoA + H2O (R03158, EC 3.1.2.4). Catalysed by 3-hydroxyisobutyryl-CoA hydrolase: HIBCH (117361124).
4. 3-Hydroxypropanoate => 3-Oxopropanoate. Reaction R01608. No gene is listed for this step.
5. 3-Oxopropanoate => Acetyl-CoA. 3-Oxopropanoate + CoA + NAD+ <=> Acetyl-CoA + CO2 + NADH + H+ (R00705, EC 1.2.1.18, 1.2.1.27). Catalysed by malonate-semialdehyde dehydrogenase (acetylating) / methylmalonate-semialdehyde dehydrogenase: ALDH6A1 (117363407). Alternatively: 3-Oxopropanoate + CoA + NADP+ <=> Acetyl-CoA + CO2 + NADPH + H+ (R00706, EC 1.2.1.18). Catalysed by malonate-semialdehyde dehydrogenase (acetylating) / methylmalonate-semialdehyde dehydrogenase: ALDH6A1.

Reaction sequence 10 (genes listed for only part of it)
1. Phosphoenolpyruvate => Oxaloacetate. Reaction R00345. No gene is listed for this step.
2. Oxaloacetate <=> L-Aspartate. L-Aspartate + 2-Oxoglutarate <=> Oxaloacetate + L-Glutamate (R00355, EC 2.6.1.1). Catalysed by aspartate aminotransferase, cytoplasmic: GOT1 (117359949), GOT1L1 (117362948); aspartate aminotransferase, mitochondrial: GOT2 (117359366).
3. L-Aspartate <=> Oxaloacetate. Reaction R00355 (GOT1, GOT1L1, GOT2), as in step 2 of reaction sequence 10.
4. Oxaloacetate <=> (S)-Malate. Reaction R00342 (MDH1, MDH2), as in step 10 of reaction sequence 3.
5. (S)-Malate <=> Pyruvate. (S)-Malate + NAD+ <=> Pyruvate + CO2 + NADH + H+ (R00214, EC 1.1.1.38). Catalysed by malate dehydrogenase (oxaloacetate-decarboxylating): ME2 (117355585).
6. Pyruvate <=> L-Alanine. L-Alanine + 2-Oxoglutarate <=> Pyruvate + L-Glutamate (R00258, EC 2.6.1.2). Catalysed by alanine transaminase: 117355295, 117355981, GPT2 (117359543).
7. L-Alanine <=> Pyruvate. Reaction R00258 (117355295, 117355981, GPT2), as in step 6 of reaction sequence 10.
8. Pyruvate => Phosphoenolpyruvate. Reaction R00206. No gene is listed for this step.

Further reactions
- Crotonoyl-CoA <=> (S)-3-Hydroxybutanoyl-CoA. (S)-3-Hydroxybutanoyl-CoA <=> Crotonoyl-CoA + H2O (R03026, EC 4.2.1.17). Catalysed by enoyl-CoA hydratase: ECHS1.
- Acetoacetyl-CoA <=> Acetyl-CoA. 2 Acetyl-CoA <=> CoA + Acetoacetyl-CoA (R00238, EC 2.3.1.9). Catalysed by acetyl-CoA C-acetyltransferase: ACAT2 (117357965), ACAT1 (117362454), 117366295.
- (2S)-Ethylmalonyl-CoA <=> (2R)-Ethylmalonyl-CoA (R09979, EC 5.1.99.1). Catalysed by methylmalonyl-CoA/ethylmalonyl-CoA epimerase: MCEE.
- Pyruvate => Oxaloacetate. ATP + Pyruvate + HCO3- <=> ADP + Orthophosphate + Oxaloacetate (R00344, EC 6.4.1.1). Catalysed by pyruvate carboxylase: PC (117364751).
- D-Glycerate => 2-Phospho-D-glycerate. D-Glycerate + ATP <=> 2-Phospho-D-glycerate + ADP (R08572, EC 2.7.1.165). Catalysed by glycerate 2-kinase: GLYCTK (117351076).
- Acetate => Acetyl-CoA. ATP + Acetate + CoA <=> AMP + Diphosphate + Acetyl-CoA (R00235, EC 6.2.1.1). Catalysed by acetyl-CoA synthetase: 117355460, ACSS1 (117356812), ACSS2 (117369060).
- Glycerone => Glycerone phosphate. ATP + Glycerone <=> ADP + Glycerone phosphate (R01011, EC 2.7.1.29). Catalysed by triose/dihydroxyacetone kinase / FAD-AMP lyase (cyclizing): TKFC (117352016).
- (S)-Malate <=> Pyruvate + CO2. (S)-Malate + NADP+ <=> Pyruvate + CO2 + NADPH + H+ (R00216, EC 1.1.1.40). Catalysed by malate dehydrogenase (oxaloacetate-decarboxylating)(NADP+): ME1 (117358087), ME3 (117362673).
- D-Ribose 5-phosphate <=> 5-Phospho-alpha-D-ribose 1-diphosphate. ATP + D-Ribose 5-phosphate <=> AMP + 5-Phospho-alpha-D-ribose 1-diphosphate (R01049, EC 2.7.6.1). Catalysed by ribose-phosphate pyrophosphokinase: PRPS1 (117360843), PRPS2 (117362809).
- 2-Oxoglutarate <=> L-Glutamate. L-Glutamate + NADP+ + H2O <=> 2-Oxoglutarate + Ammonia + NADPH + H+ (R00248, EC 1.4.1.3). Catalysed by glutamate dehydrogenase (NAD(P)+): GLUD1 (117359027).
- Pyruvate => Acetyl-CoA. Pyruvate + CoA + NAD+ <=> Acetyl-CoA + CO2 + NADH + H+ (R00209, EC 1.2.1.104). Catalysed by pyruvate dehydrogenase E1 component subunit alpha: PDHA1 (117362647); pyruvate dehydrogenase E1 component subunit beta: PDHB (117351253); dihydrolipoyl dehydrogenase: DLD; pyruvate dehydrogenase E2 component (dihydrolipoyllysine-residue acetyltransferase): DLAT (117347513).
- Butanoyl-CoA => Crotonoyl-CoA. Butanoyl-CoA + FAD <=> FADH2 + Crotonoyl-CoA (R01175, EC 1.3.3.6, 1.3.8.1). Catalysed by acyl-CoA oxidase: ACOX3; butyryl-CoA dehydrogenase: ACADS.
- 2-Oxoglutarate => Succinyl-CoA. 2-Oxoglutarate + CoA + NAD+ <=> Succinyl-CoA + CO2 + NADH + H+ (R08549, EC 1.2.1.105). Catalysed by 2-oxoglutarate dehydrogenase E1 component: OGDHL, OGDH; dihydrolipoyl dehydrogenase: DLD; 2-oxoglutarate dehydrogenase E2 component (dihydrolipoamide succinyltransferase): DLST.
- alpha-D-Glucose 6-phosphate <=> beta-D-Fructose 6-phosphate (R02740, EC 5.3.1.9). Catalysed by glucose-6-phosphate isomerase: GPI.
- L-Serine => Ammonia + Pyruvate. L-Serine <=> Pyruvate + Ammonia (R00220, EC 4.3.1.17, 4.3.1.19). Catalysed by L-serine/L-threonine ammonia-lyase: SDS (117365601), SDSL (117365750).
- Ammonia => Carbamoyl phosphate. 2 ATP + Ammonia + CO2 + H2O <=> 2 ADP + Orthophosphate + Carbamoyl phosphate (R00149, EC 6.3.4.16). Catalysed by carbamoyl-phosphate synthase (ammonia): CPS1 (117361602).
- D-Gluconic acid => 6-Phospho-D-gluconate. ATP + D-Gluconic acid <=> ADP + 6-Phospho-D-gluconate (R01737, EC 2.7.1.12). Catalysed by gluconokinase: IDNK (117351719).
- Formaldehyde => Formate. S-Formylglutathione + H2O <=> Formate + Glutathione (R00527, EC 3.1.2.12). Catalysed by S-formylglutathione hydrolase: ESD (117362435).
- Formaldehyde => Formate. S-(Hydroxymethyl)glutathione + NAD+ <=> S-Formylglutathione + NADH + H+ (R06983, EC 1.1.1.284). Catalysed by S-(hydroxymethyl)glutathione dehydrogenase / alcohol dehydrogenase: 117366153.
- D-Glucono-1,5-lactone => D-Gluconic acid. D-Glucono-1,5-lactone + H2O <=> D-Gluconic acid (R01519, EC 3.1.1.17). Catalysed by gluconolactonase: RGN (117362413).

Name of this pathway: Carbon metabolism - Geotrypetes seraphini (Gaboon caecilian)
KEGG pathway gsh01200
Class: Pathway map

Carbon metabolism is the most basic aspect of life. This map presents an overall view of central carbon metabolism, where the number of carbons is shown for each compound denoted by a circle, excluding a cofactor (CoA, CoM, THF, or THMPT) that is replaced by an asterisk. The map contains carbon utilization pathways of glycolysis (map00010), pentose phosphate pathway (map00030), and citrate cycle (map00020), and six known carbon fixation pathways (map00710 and map00720) as well as some pathways of methane metabolism (map00680). The six carbon fixation pathways are: (1) reductive pentose phosphate cycle (Calvin cycle) in plants and cyanobacteria that perform oxygenic photosynthesis, (2) reductive citrate cycle in photosynthetic green sulfur bacteria and some chemolithoautotrophs, (3) 3-hydroxypropionate bi-cycle in photosynthetic green nonsulfur bacteria, two variants of 4-hydroxybutyrate pathways in Crenarchaeota called (4) hydroxypropionate-hydroxybutyrate cycle and (5) dicarboxylate-hydroxybutyrate cycle, and (6) reductive acetyl-CoA pathway in methanogenic bacteria.

Modules complete in this genome
- Serine biosynthesis, glycerate-3P => serine (M00020)
- Citrate cycle, first carbon oxidation, oxaloacetate => 2-oxoglutarate (M00010)
- Citrate cycle, second carbon oxidation, 2-oxoglutarate => oxaloacetate (M00011)
- Glycolysis, core module involving three-carbon compounds (M00002)
- Pentose phosphate pathway (Pentose phosphate cycle) (M00004)
- PRPP biosynthesis, ribose-5P => PRPP (M00005)
- Pentose phosphate pathway, oxidative phase, glucose-6P => ribulose-5P (M00006)
- Glycolysis (Embden-Meyerhof pathway), glucose => pyruvate (M00001)
- Pentose phosphate pathway, non-oxidative phase, fructose-6P => ribose-5P (M00007)
- Citrate cycle (TCA cycle, Krebs cycle) (M00009)
- Propanoyl-CoA metabolism, propanoyl-CoA => succinyl-CoA (M00741)
- Glycine cleavage system (M00621)
- Pyruvate oxidation, pyruvate => acetyl-CoA (M00307)
